EMBL GEMs Eubacterium rectale ATCC 33656: Carbohydrates and related molecules
Organism: Eubacterium rectale ATCC 33656
6 reactions and 4 genes.
The model file names no subsystems; reactions are grouped by the subsystem or pathway that their identifiers have in BiGG, VMH, KEGG or MetaCyc, so a group may be only a fragment of its pathway.

1. Glyoxalate carboligase, EC 4.1.1.47
   2 Glyoxylate + H+ => CO2 + 2 Hydroxy 3 oxopropanoate  (cytosol)

2. 2 hydroxy 3 oxopropionate reductase  NAD, EC 1.1.1, 1.1.1.60
   (R)-Glycerate + NAD+ <=> H+ + NADH + 2 Hydroxy 3 oxopropanoate  (cytosol)
   Genes: MIO91_RS11925

3. Alpha N arabinofuranosidase
   3 H2O + Alpha L Arabinan => 3 L-Arabinose  (extracellular space)
   Genes: WP_012743279.1

4. Methyl cis aconitase
   2-Methylcitrate <=> Methylisocitrate  (cytosol)

5. Maltodextrin glucosidase  dextrin
   2 H2O + Dextrin => 2 D-Glucose  (cytosol)
   Genes: MIO91_RS04055

6. Salicin 6 phosphate glucohydrolase, EC 3.2.1.86
   H2O + Salicin 6-phosphate => D-Glucose 6-phosphate + 2 Hydroxymethyl phenol  (cytosol)
   Genes: WP_012744396.1